_temp (cnapy-org/metabolic-pathway-maps): Methionine Metabolism
Organism: Escherichia coli str. K-12 substr. MG1655
15 reactions and 15 genes.

1. Homoserine O-succinyltransferase, EC 2.3.1.46
   L-Homoserine + Succinyl-CoA => O-Succinyl-L-homoserine + Coenzyme A  (cytosol)
   Genes: metA [b4013]

2. O-succinylhomoserine lyase (L-cysteine), EC 2.5.1.48
   O-Succinyl-L-homoserine + L-Cysteine => L-Cystathionine + Succinate  (cytosol)
   Genes: metB [b3939]

3. Cystathionine b-lyase, EC 4.4.1.8
   L-Cystathionine => Pyruvate + L-Homocysteine + Ammonium  (cytosol)
   Genes: malY [b1622] or metC [b3008]

4. Homocysteine S-methyltransferase, EC 2.1.1, 2.1.1.10
   L-Homocysteine + S-Adenosyl-L-methionine => L-Methionine + S-Adenosyl-L-homocysteine  (cytosol)
   Genes: mmuM [b0261]

5. S-adenosylhomocysteine nucleosidase, EC 3.2.2.9
   S-Adenosyl-L-homocysteine => Adenine + S-Ribosyl-L-homocysteine  (cytosol)
   Genes: mtn [b0159]

6. S-ribosylhomocysteine cleavage enzyme, EC 4.4.1.21
   S-Ribosyl-L-homocysteine => 4,5-dihydroxy-2,3-pentanedione + L-Homocysteine  (cytosol)
   Genes: luxS [b2687]

7. 4,5-dihydroxy-2,3-pentanedione cyclization (spontaneous)
   4,5-dihydroxy-2,3-pentanedione => (2R,4S)-2-methyl-2,4-dihydroxydihydrofuran-3-one  (cytosol)
   Genes: none (spontaneous)

8. (2R,4S)-2-methyl-2,3,3,4-tetrahydroxytetrahydrofuran synthesis (spontaneous)
   (2R,4S)-2-methyl-2,4-dihydroxydihydrofuran-3-one => (2R,4S)-2-methyl-2,3,3,4-tetrahydroxytetrahydrofuran  (cytosol)
   Genes: none (spontaneous)

9. Homocysteine Methyltransferase, EC 2.1.1.10
   L-Homocysteine + S-Methyl-L-methionine => 2 L-Methionine  (cytosol)
   Genes: mmuM [b0261]

10. Methionine oxidation 2 (spontaneous)
   L-Methionine + Hydrogen peroxide => L-methionine-R-sulfoxide  (cytosol)
   Genes: none (spontaneous)

11. L-methionine-R-sulfoxide reductase, EC 1.8.4.14
   L-methionine-R-sulfoxide + Reduced thioredoxin => L-Methionine + Oxidized thioredoxin  (cytosol)
   Genes: (msrB [b1778] and trxC [b2582]) or (msrB [b1778] and trxA [b3781])

12. Methionine adenosyltransferase, EC 2.5.1.6
   ATP + L-Methionine => Diphosphate + Phosphate + S-Adenosyl-L-methionine  (cytosol)
   Genes: metK [b2942]

13. Methionine oxidation (spontaneous)
   L-Methionine + Hydrogen peroxide => L-Methionine Sulfoxide  (cytosol)
   Genes: none (spontaneous)

14. L-methionine-S-oxide reductase, EC 1.8.4.13, 1.8.4.14
   Reduced thioredoxin + L-Methionine Sulfoxide => L-Methionine + Oxidized thioredoxin  (cytosol)
   Genes: (bisC [b3551] and trxC [b2582]) or (msrA [b4219] and trxC [b2582]) or (msrA [b4219] and trxA [b3781]) or (bisC [b3551] and trxA [b3781])

15. Methionine synthase, EC 2.1.1.13
   L-Homocysteine + 5-Methyltetrahydrofolate => L-Methionine + 5,6,7,8-Tetrahydrofolate  (cytosol)
   Genes: metH [b4019] or metE [b3829]